SRR9220801.asm1 (Gibbons-Lab/2021_microbiome_course_data): Membrane Lipid Metabolism
Organism: an organism or community that the file does not name
57 reactions and 23 genes.
The model file names no subsystems; reactions are grouped by the subsystem or pathway that their identifiers have in BiGG, VMH, KEGG or MetaCyc, so a group may be only a fragment of its pathway.

1. Acyl-CoA dehydrogenase (octadecanoyl-CoA)
   FAD + Stearoyl-CoA (n-C18:0CoA) ⇌ FADH2 + Trans-Octadec-2-enoyl-CoA  (cytosol)
   Genes: k141_184_72 or k141_299_80

2. 3-cis-2-trans-enoyl-CoA isomerase, EC 5.3.3.8
   Octadecenoyl-CoA (n-C18:1CoA) ⇌ Trans-Octadec-2-enoyl-CoA  (cytosol)
   Genes: k141_115_78 or k141_184_75 or k141_27_6 or k141_98_91

3. 3-hydroxyacyl-CoA dehydratase (3-hydroxyoctadecanoyl-CoA), EC 4.2.1.134, 4.2.1.17
   (S)-3-Hydroxyoctadecanoyl-CoA ⇌ H2O + Trans-Octadec-2-enoyl-CoA  (cytosol)
   Genes: k141_109_68 or k141_115_78 or k141_184_75 or k141_27_6 or k141_98_91

4. 3-cis-2-trans-enoyl-CoA isomerase, EC 5.3.3.8
   Tetradecenoyl-CoA (n-C14:1CoA) ⇌ Trans-Tetradec-2-enoyl-CoA  (cytosol)
   Genes: k141_115_78 or k141_184_75 or k141_27_6 or k141_98_91

5. Acyl-CoA dehydrogenase (tetradecanoyl-CoA), EC 1.3.3.6, 1.3.8.7, 1.3.8.8, 1.3.8.9, 1.3.99.-, 1.3.99.3
   FAD + Tetradecanoyl-CoA (n-C14:0CoA) ⇌ FADH2 + Trans-Tetradec-2-enoyl-CoA  (cytosol)
   Genes: k141_184_72 or k141_299_80

6. 3-hydroxyacyl-CoA dehydratase (3-hydroxytetradecanoyl-CoA), EC 4.2.1.17, 4.2.1.74
   (S)-3-Hydroxytetradecanoyl-CoA ⇌ H2O + Trans-Tetradec-2-enoyl-CoA  (cytosol)
   Genes: k141_109_68 or k141_115_78 or k141_184_75 or k141_27_6 or k141_90_5 or k141_98_91

7. 3-cis-2-trans-enoyl-CoA isomerase, EC 5.3.3.8
   Hexadecenoyl-CoA (n-C16:1CoA) ⇌ Trans-Hexadec-2-enoyl-CoA  (cytosol)
   Genes: k141_115_78 or k141_184_75 or k141_27_6 or k141_98_91

8. Acyl-CoA dehydrogenase (hexadecanoyl-CoA), EC 1.3.3.6, 1.3.8.7, 1.3.8.8, 1.3.8.9, 1.3.99.-, 1.3.99.3
   FAD + Palmitoyl-CoA (n-C16:0CoA) ⇌ FADH2 + Trans-Hexadec-2-enoyl-CoA  (cytosol)
   Genes: k141_184_72 or k141_299_80

9. 3-hydroxyacyl-CoA dehydratase (3-hydroxyhexadecanoyl-CoA), EC 4.2.1.17, 4.2.1.74
   (S)-3-Hydroxyhexadecanoyl-CoA ⇌ H2O + Trans-Hexadec-2-enoyl-CoA  (cytosol)
   Genes: k141_109_68 or k141_115_78 or k141_184_75 or k141_27_6 or k141_90_5 or k141_98_91

10. 3-ketoacyl-CoA thiolase
   3-Oxododecanoyl-CoA + CoA → Acetyl-CoA + Decanoyl-CoA (n-C10:0CoA)  (cytosol)
   Genes: k141_109_69 or k141_115_34 or k141_98_90

11. Acetyl-CoA C-acetyltransferase, EC 2.3.1.9
   2 Acetyl-CoA ⇌ Acetoacetyl-CoA + CoA  (cytosol)
   Genes: k141_109_69 or k141_115_34 or k141_316_29 or k141_98_90

12. 3-hydroxyacyl-CoA dehydrogenase (acetoacetyl-CoA), EC 1.1.1.35
   Acetoacetyl-CoA + H+ + NADH ⇌ (S)-3-Hydroxybutanoyl-CoA + NAD+  (cytosol)
   Genes: k141_109_68 or k141_86_1 or k141_98_91

13. 3-hydroxyacyl-CoA dehydratase (3-hydroxybutanoyl-CoA), EC 4.2.1.150, 4.2.1.17, 4.2.1.55
   (S)-3-Hydroxybutanoyl-CoA ⇌ Crotonoyl-CoA + H2O  (cytosol)
   Genes: k141_109_68 or k141_115_78 or k141_184_75 or k141_27_6 or k141_98_91

14. Acyl-CoA dehydrogenase (butanoyl-CoA)
   Crotonoyl-CoA + FADH2 → Butanoyl-CoA + FAD  (cytosol)
   Genes: k141_154_1 or k141_76_143

15. Acetyl-CoA C-acyltransferase (butanoyl-CoA) (r), EC 2.3.1.16, 2.3.1.9
   Acetyl-CoA + Butanoyl-CoA ⇌ 3-Oxohexanoyl-CoA + CoA  (cytosol)
   Genes: k141_109_69 or k141_115_34 or k141_316_29 or k141_98_90

16. 3-ketoacyl-CoA thiolase
   3-Oxohexanoyl-CoA + CoA → Acetyl-CoA + Butanoyl-CoA  (cytosol)
   Genes: k141_109_69 or k141_115_34 or k141_98_90

17. Acetyl-CoA C-acyltransferase (hexanoyl-CoA) (r), EC 2.3.1.9
   Acetyl-CoA + Hexanoyl-CoA (n-C6:0CoA) ⇌ 3-Oxooctanoyl-CoA + CoA  (cytosol)
   Genes: k141_109_69 or k141_115_34 or k141_316_29 or k141_98_90

18. 3-ketoacyl-CoA thiolase
   3-Oxooctanoyl-CoA + CoA → Acetyl-CoA + Hexanoyl-CoA (n-C6:0CoA)  (cytosol)
   Genes: k141_109_69 or k141_115_34 or k141_98_90

19. Acetyl-CoA C-acyltransferase (octanoyl-CoA) (r), EC 2.3.1.16, 2.3.1.9
   Acetyl-CoA + Octanoyl-CoA (n-C8:0CoA) ⇌ 3-Oxodecanoyl-CoA + CoA  (cytosol)
   Genes: k141_109_69 or k141_115_34 or k141_316_29 or k141_98_90

20. 3-ketoacyl-CoA thiolase
   3-Oxodecanoyl-CoA + CoA → Acetyl-CoA + Octanoyl-CoA (n-C8:0CoA)  (cytosol)
   Genes: k141_109_69 or k141_115_34 or k141_98_90

21. Acetyl-CoA C-acyltransferase (decanoyl-CoA) (r), EC 2.3.1.9
   Acetyl-CoA + Decanoyl-CoA (n-C10:0CoA) ⇌ 3-Oxododecanoyl-CoA + CoA  (cytosol)
   Genes: k141_109_69 or k141_115_34 or k141_316_29 or k141_98_90

22. 3-hydroxyacyl-CoA dehydrogenase (3-oxododecanoyl-CoA), EC 1.1.1.211, 1.1.1.35
   3-Oxododecanoyl-CoA + H+ + NADH ⇌ (S)-3-Hydroxydodecanoyl-CoA + NAD+  (cytosol)
   Genes: k141_109_68 or k141_98_91

23. 3-hydroxyacyl-CoA dehydratase (3-hydroxydodecanoyl-CoA), EC 4.2.1.17, 4.2.1.74
   (S)-3-Hydroxydodecanoyl-CoA ⇌ Trans-Dodec-2-enoyl-CoA + H2O  (cytosol)
   Genes: k141_109_68 or k141_115_78 or k141_184_75 or k141_27_6 or k141_98_91

24. Acyl-CoA dehydrogenase (dodecanoyl-CoA), EC 1.3.3.6, 1.3.8.7, 1.3.8.8, 1.3.99.-, 1.3.99.3
   Dodecanoyl-CoA (n-C12:0CoA) + FAD ⇌ Trans-Dodec-2-enoyl-CoA + FADH2  (cytosol)
   Genes: k141_184_72 or k141_299_80

25. 3-hydroxyacyl-CoA dehydrogenase (3-oxododecanoyl-CoA), EC 1.1.1.211, 1.1.1.35
   (S)-3-Hydroxydodecanoyl-CoA + NAD+ → 3-Oxododecanoyl-CoA + H+ + NADH  (cytosol)
   Genes: k141_109_68 or k141_98_91

26. Acetyl-CoA C-acyltransferase (dodecanoyl-CoA) (r), EC 2.3.1.16, 2.3.1.9
   Acetyl-CoA + Dodecanoyl-CoA (n-C12:0CoA) ⇌ 3-Oxotetradecanoyl-CoA + CoA  (cytosol)
   Genes: k141_109_69 or k141_115_34 or k141_316_29 or k141_98_90

27. 3-ketoacyl-CoA thiolase
   3-Oxotetradecanoyl-CoA + CoA → Acetyl-CoA + Dodecanoyl-CoA (n-C12:0CoA)  (cytosol)
   Genes: k141_109_69 or k141_115_34 or k141_98_90

28. Acetyl-CoA C-acyltransferase (tetradecanoyl-CoA) (r), EC 2.3.1.155, 2.3.1.16, 2.3.1.9
   Acetyl-CoA + Tetradecanoyl-CoA (n-C14:0CoA) ⇌ 3-Oxohexadecanoyl-CoA + CoA  (cytosol)
   Genes: k141_109_69 or k141_115_34 or k141_316_29 or k141_98_90

29. 3-ketoacyl-CoA thiolase
   3-Oxohexadecanoyl-CoA + CoA → Acetyl-CoA + Tetradecanoyl-CoA (n-C14:0CoA)  (cytosol)
   Genes: k141_109_69 or k141_115_34 or k141_98_90

30. Acetyl-CoA acyltransferase (hexadecanoyl-CoA), (r)
   3-Oxooctadecanoyl-CoA + CoA ⇌ Acetyl-CoA + Palmitoyl-CoA (n-C16:0CoA)  (cytosol)
   Genes: k141_109_69 or k141_115_34 or k141_316_29 or k141_98_90

31. Acetyl-CoA carboxylase, EC 6.4.1.2
   Acetyl-CoA + ATP + Bicarbonate → ADP + H+ + Malonyl CoA + Phosphate  (cytosol)
   Genes: k141_109_42 or k141_148_19 or k141_148_20 or k141_33_50 or (k141_109_42 and k141_148_19) or (k141_148_19 and k141_148_20) or (k141_148_19 and k141_33_50) or (k141_109_42 and k141_148_19 and k141_148_20 and k141_33_50)

32. Malonyl-CoA-ACP transacylase, EC 2.3.1.-, 2.3.1.0, 2.3.1.39, 2.3.1.85, 2.3.1.86
   Acyl carrier protein + Malonyl CoA ⇌ CoA + Malonyl-[acyl-carrier protein]  (cytosol)
   Genes: k141_245_53 or k141_275_22 or (k141_245_51 and k141_245_53)

33. Acetyl-CoA:oxalate CoA-transferase
   Acetyl-CoA + Oxalate ⇌ Acetate + Oxalyl-CoA  (cytosol)
   Genes: k141_169_3

34. Acetyl-CoA C-acyltransferase (3-oxovaleryl-CoA)
   Acetyl-CoA + Propanoyl-CoA ⇌ 3-Ocopentanoyl-CoA + CoA  (cytosol)
   Genes: k141_115_34 or k141_316_29 or k141_98_90

35. 3-hydroxyacyl-CoA dehydrogenase (3-hydroxyacyl-CoA dehydrogenase (3-oxovaleryl-CoA))
   3-Ocopentanoyl-CoA + H+ + NADH ⇌ 3-Hydroxypentoyl-CoA + NAD+  (cytosol)
   Genes: k141_98_91

36. 3-hydroxyacyl-CoA dehydratase (3-hydroxypentanoyl-CoA)
   3-Hydroxypentoyl-CoA ⇌ H2O + Pent-2-enoyl-CoA  (cytosol)
   Genes: k141_115_78 or k141_184_75 or k141_27_6 or k141_98_91

37. 3-hydroxyacyl-CoA dehydrogenase (3-oxohexadecanoyl-CoA), EC 1.1.1.211, 1.1.1.35
   3-Oxohexadecanoyl-CoA + H+ + NADH ⇌ (S)-3-Hydroxyhexadecanoyl-CoA + NAD+  (cytosol)
   Genes: k141_109_68 or k141_98_91

38. 3-hydroxyacyl-CoA dehydrogenase (3-oxohexadecanoyl-CoA), EC 1.1.1.211, 1.1.1.35
   (S)-3-Hydroxyhexadecanoyl-CoA + NAD+ → 3-Oxohexadecanoyl-CoA + H+ + NADH  (cytosol)
   Genes: k141_109_68 or k141_98_91

39. 3-hydroxyacyl-CoA dehydrogenase (3-oxotetradecanoyl-CoA), EC 1.1.1.211, 1.1.1.35
   3-Oxotetradecanoyl-CoA + H+ + NADH ⇌ (S)-3-Hydroxytetradecanoyl-CoA + NAD+  (cytosol)
   Genes: k141_109_68 or k141_98_91

40. 3-hydroxyacyl-CoA dehydrogenase (3-oxotetradecanoyl-CoA), EC 1.1.1.211, 1.1.1.35
   (S)-3-Hydroxytetradecanoyl-CoA + NAD+ → 3-Oxotetradecanoyl-CoA + H+ + NADH  (cytosol)
   Genes: k141_109_68 or k141_98_91

41. Acyl-CoA dehydrogenase (octanoyl-CoA), EC 1.3.3.6, 1.3.8.7, 1.3.8.8, 1.3.99.-, 1.3.99.3
   FAD + Octanoyl-CoA (n-C8:0CoA) ⇌ FADH2 + Trans-Oct-2-enoyl-CoA  (cytosol)
   Genes: k141_184_72 or k141_299_80

42. 3-hydroxyacyl-CoA dehydratase (3-hydroxyoctanoyl-CoA), EC 4.2.1.17, 4.2.1.74
   (S)-3-Hydroxyoctanoyl-CoA ⇌ H2O + Trans-Oct-2-enoyl-CoA  (cytosol)
   Genes: k141_109_68 or k141_115_78 or k141_184_75 or k141_27_6 or k141_90_5 or k141_98_91

43. 3-hydroxyacyl-CoA dehydrogenase (3-oxodecanoyl-CoA), EC 1.1.1.211, 1.1.1.35
   3-Oxodecanoyl-CoA + H+ + NADH ⇌ (S)-3-Hydroxydecanoyl-CoA + NAD+  (cytosol)
   Genes: k141_109_68 or k141_98_91

44. 3-hydroxyacyl-CoA dehydratase (3-hydroxydecanoyl-CoA), EC 4.2.1.17, 4.2.1.74
   (S)-3-Hydroxydecanoyl-CoA ⇌ Trans-Dec-2-enoyl-CoA + H2O  (cytosol)
   Genes: k141_109_68 or k141_115_78 or k141_184_75 or k141_27_6 or k141_90_5 or k141_98_91

45. Acyl-CoA dehydrogenase (decanoyl-CoA), EC 1.3.99.3
   Decanoyl-CoA (n-C10:0CoA) + FAD ⇌ Trans-Dec-2-enoyl-CoA + FADH2  (cytosol)
   Genes: k141_184_72 or k141_299_80

46. 3-hydroxyacyl-CoA dehydrogenase (3-oxodecanoyl-CoA), EC 1.1.1.211, 1.1.1.35
   (S)-3-Hydroxydecanoyl-CoA + NAD+ → 3-Oxodecanoyl-CoA + H+ + NADH  (cytosol)
   Genes: k141_109_68 or k141_98_91

47. Acyl-CoA dehydrogenase (hexanoyl-CoA), EC 1.3.99.3
   FAD + Hexanoyl-CoA (n-C6:0CoA) ⇌ FADH2 + Trans-Hex-2-enoyl-CoA  (cytosol)
   Genes: k141_184_72 or k141_299_80

48. 3-hydroxyacyl-CoA dehydratase (3-hydroxyhexanoyl-CoA), EC 4.2.1.17, 4.2.1.74
   (S)-3-Hydroxyhexanoyl-CoA ⇌ H2O + Trans-Hex-2-enoyl-CoA  (cytosol)
   Genes: k141_109_68 or k141_115_78 or k141_184_75 or k141_27_6 or k141_90_5 or k141_98_91

49. 3-hydroxyacyl-CoA dehydrogenase (3-oxooctanoyl-CoA), EC 1.1.1.211, 1.1.1.35
   3-Oxooctanoyl-CoA + H+ + NADH ⇌ (S)-3-Hydroxyoctanoyl-CoA + NAD+  (cytosol)
   Genes: k141_109_68 or k141_98_91

50. 3-hydroxyacyl-CoA dehydrogenase (3-oxooctanoyl-CoA), EC 1.1.1.211, 1.1.1.35
   (S)-3-Hydroxyoctanoyl-CoA + NAD+ → 3-Oxooctanoyl-CoA + H+ + NADH  (cytosol)
   Genes: k141_109_68 or k141_98_91

51. Acyl-CoA dehydrogenase (butanoyl-CoA), EC 1.3.3.6, 1.3.8.1, 1.3.8.7, 1.3.99.-, 1.3.99.3
   Butanoyl-CoA + FAD → Crotonoyl-CoA + FADH2  (cytosol)
   Genes: k141_184_72 or k141_299_80

52. 3-hydroxyacyl-CoA dehydrogenase (3-oxohexanoyl-CoA), EC 1.1.1.211, 1.1.1.35
   3-Oxohexanoyl-CoA + H+ + NADH ⇌ (S)-3-Hydroxyhexanoyl-CoA + NAD+  (cytosol)
   Genes: k141_109_68 or k141_98_91

53. 3-hydroxyacyl-CoA dehydrogenase (3-oxohexanoyl-CoA), EC 1.1.1.211, 1.1.1.35
   (S)-3-Hydroxyhexanoyl-CoA + NAD+ → 3-Oxohexanoyl-CoA + H+ + NADH  (cytosol)
   Genes: k141_109_68 or k141_98_91

54. 3-hydroxyacyl-CoA dehydrogenase (acetoacetyl-CoA), EC 1.1.1.35
   (S)-3-Hydroxybutanoyl-CoA + NAD+ → Acetoacetyl-CoA + H+ + NADH  (cytosol)
   Genes: k141_109_68 or k141_98_91

55. 3-ketoacyl-CoA thiolase, EC 2.3.1.9
   Acetoacetyl-CoA + CoA → 2 Acetyl-CoA  (cytosol)
   Genes: k141_109_69 or k141_115_34 or k141_98_90

56. 3-hydroxyacyl-CoA dehydrogenase (3-oxooctadecanoyl-CoA), peroxisomal, EC 1.1.1.35
   3-Oxooctadecanoyl-CoA + H+ + NADH ⇌ (S)-3-Hydroxyoctadecanoyl-CoA + NAD+  (cytosol)
   Genes: k141_109_68 or k141_98_91

57. 3-hydroxyacyl-CoA dehydrogenase (3-oxooctadecanoyl-CoA), EC 1.1.1.35
   (S)-3-Hydroxyoctadecanoyl-CoA + NAD+ → 3-Oxooctadecanoyl-CoA + H+ + NADH  (cytosol)
   Genes: k141_109_68 or k141_184_75 or k141_98_91

Genes: k141_109_69, k141_115_34, k141_98_90, k141_316_29, k141_109_42, k141_148_19, k141_148_20, k141_33_50, k141_184_72, k141_299_80, k141_154_1, k141_76_143, k141_169_3, k141_115_78, k141_184_75, k141_27_6, k141_98_91, k141_109_68, k141_90_5, k141_86_1, k141_245_53, k141_275_22, k141_245_51